ModelinRefCondition_pgp160_c (bgoli/cbmpy-dev): genome-scale metabolic model of an organism or community that the file does not name
File ModelinRefCondition_pgp160_c.xml in the GitHub repository bgoli/cbmpy-dev.
Model "FAMESynFBAModel_5a03c09ddb57799ed03435916b9114e0" (cbmpy_fbc_model) generated with CBMPy (0.7.3.346) on Sun, 09 Oct 2016 21:55:19.

The model has 905 reactions, 817 metabolites and 0 genes. Metabolites by compartment: cytosol 696, periplasm 59, extracellular space 52, thylakoid lumen 10.
The model file names no subsystems; reactions are grouped by the subsystem or pathway that their identifiers have in BiGG, VMH, KEGG or MetaCyc, so a group may be only a fragment of its pathway.

Subsystems (reactions, genes):
- Cell Envelope Biosynthesis: 70, 0
- Cofactor and Prosthetic Group Biosynthesis: 67, 0
- Exchange and demand reactions: 61, 0
- Reactions with no subsystem: 47, 0
- Transport, Outer Membrane Porin: 44, 0
- Nucleotide Salvage Pathway: 40, 0
- Transport: 35, 0
- Arginine and proline metabolism: 34, 0
- Fatty acid biosynthesis: 30, 0
- Glycerophospholipid metabolism: 24, 0
- Transport, Inner Membrane: 23, 0
- Galactolipids metabolism: 23, 0
- Glycolysis / Gluconeogenesis: 22, 0
- Alternate Carbon Metabolism: 19, 0
- Tyrosine, Tryptophan, and Phenylalanine Metabolism: 19, 0
- tRNA charging: 19, 0
- Porphyrin and chlorophyll metabolism: 19, 0
- Purine and Pyrimidine Biosynthesis: 17, 0
- Oxidative Phosphorylation: 16, 0
- Valine, leucine, and isoleucine metabolism: 14, 0
- Carotenoid biosynthesis: 13, 0
- Pentose phosphate pathway: 12, 0
- Folate Metabolism: 12, 0
- Photosynthesis: 11, 0
- Inorganic Ion Transport and Metabolism: 11, 0
- Sulfolipid Biosynthesis: 10, 0
- Histidine metabolism: 10, 0
- Threonine and Lysine Metabolism: 10, 0
- Citric Acid Cycle: 7, 0
- Ubiquinone and other pterpenoids biosynthesis: 7, 0
- Alanine and Aspartate Metabolism: 6, 0
- Cysteine Metabolism: 6, 0
- Glutamate metabolism: 6, 0
- Lipopolysaccharide Biosynthesis / Recycling: 5, 0
- Pyruvate metabolism: 5, 0
- Glyoxylate and dicarboxylate metabolism: 5, 0
- Nitrogen metabolism: 5, 0
- Methionine Metabolism: 5, 0
- Vitamins and Cofactor Biosynthesis: 4, 0
- Riboflavin metabolism: 3, 0
- Starch and sucrose metabolism: 3, 0
- Fructose and mannose metabolism: 3, 0
- Terpenoid backbone biosynthesis: 3, 0
- Methylglyoxal Metabolism: 3, 0
- Anaplerotic Reactions: 3, 0
- Membrane Lipid Metabolism: 3, 0
- Peptidoglycan biosynthesis: 2, 0
- Vitamin B6 metabolism: 2, 0
- Butanoate metabolism: 2, 0
- Glyoxylate Metabolism: 2, 0
- Cofactor biosynthesis: Vitamin B12: 2, 0
- Heme Degradation: 2, 0
- PHB byosynthesis: 2, 0
- Nucleotides: 2, 0
- cyanophycin metabolism: 2, 0
- Central Metabolism: 2, 0
- Steroid biosynthesis: 2, 0
- Purine metabolism: 2, 0
- NAD Metabolism: 2, 0
- Pyrimidine metabolism: 2, 0
- Gluconeogenesis: 2, 0
- Glycine, serine, alanine, and threonine metabolism: 2, 0
- Polyprenyl Metabolism: 2, 0
- Glycogen and sucrose metabolism: 2, 0
- Tyrosine metabolism: 2, 0
- Folate biosynthesis: 2, 0
- Galactose metabolism: 2, 0
- Glutathione metabolism: 2, 0
- Glycine and Serine Metabolism: 2, 0
- Purine synthesis: 2, 0
- Transport: Thylakoid Membrane: 2, 0
- Nucleotide Metabolism: 1, 0
- Tetrahydrobiopterin: 1, 0
- ROS Detoxification: 1, 0
- Respiration: 1, 0
- Carbon fixation: 1, 0
- TCA cycle: 1, 0
- Amino Acid Metabolism: 1, 0
- Sulfur Cysteine and methionine metabolism: 1, 0
- Sterol Metabolism: 1, 0
- beta-Alanine metabolism: 1, 0
- Pyridoxine Metabolism: 1, 0
- Hydrogen production: 1, 0
- Phenylalanine metabolism: 1, 0
- Transport, Outer Membrane: 1, 0
- Cholesterol metabolism: 1, 0
- Thiamin Biosynthesis: 1, 0
- Thiamine metabolism: 1, 0
- CoA Biosynthesis: 1, 0
- Transport, extracellular: 1, 0
- Urea cycle/amino group metabolism: 1, 0
- Calvin cycle/Pentose phosphate pathway: 1, 0
- Biomass and maintenance functions: 1, 0
- IMP Biosynthesis: 1, 0
- Transport, ABC system: 1, 0
- Vitamin B12 metabolism: 1, 0
- COA SYNTHESIS: 1, 0
- Tryptophan metabolism: 1, 0
- Peptidoglycan Metabolism: 1, 0
- Cofactor and Prosthetic Group Biosynthesis, Porphyrin and Chlorophyll Metabolism: 1, 0
- Heme synthesis: 1, 0
- Inositol phosphate metabolism: 1, 0
- Terpenoid Biosynthesis: 1, 0
- Phenylalanine, tyrosine and tryptophan biosynthesis: 1, 0
- Glycerolipid metabolism: 1, 0
- Phylloquinone biosynthesis: 1, 0
- Glycine, serine and threonine metabolism: 1, 0
- Methionine and cysteine metabolism: 1, 0
- UREA CYCLE: 1, 0
- Photorespiration/Glyoxylate Degredation: 1, 0
- Aminosugar metabolism: 1, 0
- Carbohydrate Metabolism: 1, 0

Biomass reaction BiomassLipid: 0.13211 Digalactosyl-diacylglycerol(n-C16) + 0.009757 Digalactosyl-diacylglycerol(n-C16_1) + 0.00226 Digalactosyl-diacylglycerol(n-C18_0) + 0.002953 Digalactosyl-diacylglycerol(n-C18_1) + 0.002953 Digalactosyl-diacylglycerol(n-C18_1) + 0.033727 Digalactosyl-diacylglycerol(n-C18_2) + 0.073361 Digalactosyl-diacylglycerol(n-C18_3) + 0.000963 Digalactosyl-diacylglycerol(n-C18_3) + 0.00398 Digalactosyl-diacylglycerol(n-C18_4) + 0.192938 1,2-Diacyl-3-beta-D-galactosyl-sn-glycerol (n-C16) + 0.01123 1,2-Diacyl-3-beta-D-galactosyl-sn-glycerol (n-C16_1) + 0.000497 1,2-Diacyl-3-beta-D-galactosyl-sn-glycerol (n-C18_0) + 0.004602 1,2-Diacyl-3-beta-D-galactosyl-sn-glycerol (n-C18_1) + 0.004602 1,2-Diacyl-3-beta-D-galactosyl-sn-glycerol (n-C18_1) + 0.061434 1,2-Diacyl-3-beta-D-galactosyl-sn-glycerol (n-C18_2) + 0.091587 1,2-Diacyl-3-beta-D-galactosyl-sn-glycerol (n-C18_3) + 0.00046 1,2-Diacyl-3-beta-D-galactosyl-sn-glycerol (n-C18_3) + 0.002761 1,2-Diacyl-3-beta-D-galactosyl-sn-glycerol (n-C18_4) + 0.05087 Phosphatidylglycerol (dihexadecanoyl, n-C16_0) + 0.000867 Phosphatidylglycerol (dihexadec-9-enoyl, n-C16_1) + 0.001744 Phosphatidylglycerol (dioctadecanoyl, n-C18_0) + 0.003246 Phosphatidylglycerol (dioctadec-9-enoyl, n-C18_1) + 0.003246 Phosphatidylglycerol (dioctadec-enoyl, n-C18_1) + 0.032967 Phosphatidylglycerol (dioctadec-9-12-dienoyl, n-C18_2) + 6e-06 Phosphatidylglycerol (dioctadec-6-9-12-trienoyl, n-C18_3) + 0.008236 Phosphatidylglycerol (dioctadec-9-12-15-trienoyl, n-C18_3) + 6e-06 Phosphatidylglycerol (dioctadec-6-9-12-15-tetraenoyl, n-C18_4) + 0.151958 Sulfoquinovosyldiacylglycerol (n-C16_0) + 0.017555 Sulfoquinovosyldiacylglycerol (n-C16_1) + 0.003336 Sulfoquinovosyldiacylglycerol (n-C18_0) + 0.01952 Sulfoquinovosyldiacylglycerol (n-C18_1) + 0.01952 Sulfoquinovosyldiacylglycerol (n-C18_1) + 0.051887 Sulfoquinovosyldiacylglycerol (n-C18_2) + 0.001606 Sulfoquinovosyldiacylglycerol (n-C18_3) + 0.002224 Sulfoquinovosyldiacylglycerol (n-C18_3) + 6e-06 Sulfoquinovosyldiacylglycerol (n-C18_4) => Biomass Lipid

Biomass reaction BiomassProtein: 0.0849442 L-Alanine + 0.050423 L-Arginine + 0.0405602 L-Asparagine + 0.050323 L-Aspartate + 0.00996374 L-Cysteine + 0.0556556 L-Glutamine + 0.0605881 L-Glutamate + 0.0738726 Glycine + 0.018619 L-Histidine + 0.0628011 L-Isoleucine + 0.114131 L-Leucine + 0.0418688 L-Lysine + 0.0196255 L-Methionine + 0.040158 L-Phenylalanine + 0.0513274 L-Proline + 0.0580707 L-Serine + 0.0549512 L-Threonine + 0.0154991 L-Tryptophan + 0.0291865 L-Tyrosine + 0.0674315 L-Valine + 4.32 ATP + 4.32 H2O => 4.32 ADP + 4.32 Phosphate + 4.32 H+ + Biomass Protein